Nostoc-punctiforme (paromita98/RECONSTRUCTION-OF-GENOME-SCALE-METABOLIC-MODEL): 2-methylpropene degradation
Organism: Nostoc punctiforme
21 reactions and 1 gene.

1. Acetyl-CoA:acetyl-CoA C-acetyltransferase, EC 2.3.1.16, 2.3.1.9
   2 Acetyl-CoA <-> CoA + Acetoacetyl-CoA  (cytosol)
   KEGG R00238; MetaNetX MNXR95194

2. (S)-3-Hydroxybutanoyl-CoA:NAD+ oxidoreductase, EC 1.1.1.35
   NAD + (S)-3-Hydroxybutyryl-CoA <-> H+ + NADH + Acetoacetyl-CoA  (cytosol)
   Genes: NC_010628_1_4313348_4312551
   KEGG R01975; MetaNetX MNXR100541

3. butanoyl-CoA:acetyl-CoA C-butanoyltransferase, EC 2.3.1.16
   Acetyl-CoA + Butyryl-CoA <-> CoA + 3-Oxohexanoyl-CoA  (cytosol)
   KEGG R01177; MetaNetX MNXR95196

4. (S)-Hydroxyhexanoyl-CoA:NAD+ oxidoreductase, EC 1.1.1.35
   NAD + (S)-Hydroxyhexanoyl-CoA <-> H+ + NADH + 3-Oxohexanoyl-CoA  (cytosol)
   Genes: NC_010628_1_4313348_4312551
   KEGG R04748; MetaNetX MNXR100543

5. (S)-3-Hydroxyhexadecanoyl-CoA:NAD+ oxidoreductase, EC 1.1.1.35
   NAD + (S)-3-Hydroxyhexadecanoyl-CoA <-> H+ + NADH + 3-Oxopalmitoyl-CoA  (cytosol)
   Genes: NC_010628_1_4313348_4312551
   KEGG R04737; MetaNetX MNXR100548

6. (S)-3-Hydroxydodecanoyl-CoA:NAD+ oxidoreductase, EC 1.1.1.35
   NAD + (S)-3-Hydroxydodecanoyl-CoA <-> H+ + NADH + 3-Oxododecanoyl-CoA  (cytosol)
   Genes: NC_010628_1_4313348_4312551
   KEGG R04741; MetaNetX MNXR100546

7. (S)-Hydroxydecanoyl-CoA:NAD+ oxidoreductase, EC 1.1.1.35
   NAD + (S)-Hydroxydecanoyl-CoA <-> H+ + NADH + 3-Oxodecanoyl-CoA  (cytosol)
   Genes: NC_010628_1_4313348_4312551
   KEGG R04743; MetaNetX MNXR100545

8. (S)-Hydroxyoctanoyl-CoA:NAD+ oxidoreductase, EC 1.1.1.35
   NAD + (S)-Hydroxyoctanoyl-CoA <-> H+ + NADH + 3-Oxooctanoyl-CoA  (cytosol)
   Genes: NC_010628_1_4313348_4312551
   KEGG R04745; MetaNetX MNXR100544

9. 3alpha,7alpha,24-trihydroxy-5beta-cholestanoyl-CoA:NAD+ oxidoreductase, EC 1.1.1.35
   NAD + 3alpha,7alpha,24-Trihydroxy-5beta-cholestanoyl-CoA <-> H+ + NADH + 3alpha,7alpha-Dihydroxy-5beta-24-oxocholestanoyl-CoA  (cytosol)
   Genes: NC_010628_1_4313348_4312551
   KEGG R04810; MetaNetX MNXR109134

10. 3alpha,7alpha,12alpha,24-tetrahydroxy-5beta-cholestanoyl-CoA:NAD+ oxidoreductase, EC 1.1.1.35
   NAD + 3alpha,7alpha,12alpha,24-Tetrahydroxy-5beta-cholestanoyl-CoA <-> H+ + NADH + 3alpha,7alpha,12alpha-Trihydroxy-5beta-24-oxocholestanoyl-CoA  (cytosol)
   Genes: NC_010628_1_4313348_4312551
   KEGG R04812; MetaNetX MNXR109136

11. 3alpha,7alpha,12alpha,24-tetrahydroxy-5beta-cholestanoyl-CoA:NAD+ oxidoreductase, EC 1.1.1.35
   NAD + (24R,25R)-3alpha,7alpha,12alpha,24-Tetrahydroxy-5beta-cholestan-26- oyl-CoA <-> H+ + NADH + 3alpha,7alpha,12alpha-Trihydroxy-5beta-24-oxocholestanoyl-CoA  (cytosol)
   Genes: NC_010628_1_4313348_4312551

12. (3S)-3-Hydroxyacyl-CoA:NAD+ oxidoreductase, EC 1.1.1.35
   NAD + (Hydroxymethylphenyl)succinyl-CoA <-> H+ + NADH + Benzoylsuccinyl-CoA  (cytosol)
   Genes: NC_010628_1_4313348_4312551
   KEGG R05575; MetaNetX MNXR109693

13. (S)-3-hydroxyacyl-CoA:NAD+ oxidoreductase, EC 1.1.1.35
   H+ + NADH + 3-Oxoadipyl-CoA -> NAD + (3S)-3-Hydroxyadipyl-CoA  (cytosol)
   Genes: NC_010628_1_4313348_4312551
   KEGG R06941; MetaNetX MNXR100555

14. (3S)-3-Hydroxyacyl-CoA:NAD+ oxidoreductase, EC 1.1.1.35
   NAD + (S)-3-Hydroxyacyl-CoA <-> H+ + NADH + 3-Oxoacyl-CoA  (cytosol)
   Genes: NC_010628_1_4313348_4312551
   KEGG R01778; MetaNetX MNXR100551

15. (S)-3-Hydroxytetradecanoyl-CoA:NAD+ oxidoreductase, EC 1.1.1.35
   H+ + NADH + 3-Oxotetradecanoyl-CoA -> NAD + (S)-3-Hydroxytetradecanoyl-CoA  (cytosol)
   Genes: NC_010628_1_4313348_4312551
   KEGG R04739; MetaNetX MNXR100547

16. rxn07680, EC 1.1.1.35
   NAD + 3-Hydroxy-OPC8-CoA <-> H+ + NADH + 3-Oxo-OPC8-CoA  (cytosol)
   Genes: NC_010628_1_4313348_4312551
   KEGG R07890; MetaNetX MNXR111473

17. rxn07684, EC 1.1.1.35
   NAD + 3-Hydroxy-OPC6-CoA <-> H+ + NADH + 3-Oxo-OPC6-CoA  (cytosol)
   Genes: NC_010628_1_4313348_4312551
   KEGG R07894; MetaNetX MNXR111477

18. rxn07688, EC 1.1.1.35
   NAD + 3-Hydroxy-OPC4-CoA <-> H+ + NADH + 3-Oxo-OPC4-CoA  (cytosol)
   Genes: NC_010628_1_4313348_4312551
   KEGG R07898; MetaNetX MNXR111481

19. 3-hydroxy-5-methylhex-4-enoyl-CoA:NAD+ oxidoreductase, EC 1.1.1.35
   NAD + 3-Hydroxy-5-methylhex-4-enoyl-CoA <-> H+ + NADH + 5-Methyl-3-oxo-4-hexenoyl-CoA  (cytosol)
   Genes: NC_010628_1_4313348_4312551
   KEGG R08094; MetaNetX MNXR111673

20. 3-hydroxyacyl-CoA dehydrogenase (3-oxooctadecanoyl-CoA), EC 1.1.1.35
   NAD + (S)-3-Hydroxyoctadecanoyl-CoA -> H+ + NADH + 3-Oxostearoyl-CoA  (cytosol)
   Genes: NC_010628_1_4313348_4312551

21. 3-Hydroxy-2-methylpropanoate:NAD+ oxidoreductase, EC 1.1.1.35
   NAD + (2R)-3-hydroxy-2-methylpropanoate <-> H+ + NADH + (2S)-2-methyl-3-oxopropanoate  (cytosol)
   Genes: NC_010628_1_4313348_4312551